# Cardiolipin Biosynthesis CL(12:0/i-17:0/19:0/25:0) (PW270612)

Organism: Mus musculus
Category: Metabolic
Propagated by homology from PW196117

## Description
Cardiolipin (CL) is an important component of the inner mitochondrial membrane where it constitutes about 20% of the total lipid composition. It is essential for the optimal function of numerous enzymes that are involved in mitochondrial energy metabolism (Wikipedia). Cardiolipin biosynthesis occurs mainly in the mitochondria, but there also exists an alternative synthesis route for CDP-diacylglycerol that takes place in the endoplasmic reticulum. This second route may supplement this pathway. All membrane-localized enzymes are coloured dark green in the image. First, dihydroxyacetone phosphate (or glycerone phosphate) from glycolysis is used by the cytosolic enzyme glycerol-3-phosphate dehydrogenase [NAD(+)] to synthesize sn-glycerol 3-phosphate. Second, the mitochondrial outer membrane enzyme glycerol-3-phosphate acyltransferase esterifies an acyl-group to the sn-1 position of sn-glycerol 3-phosphate to form 1-acyl-sn-glycerol 3-phosphate (lysophosphatidic acid or LPA). Third, the enzyme 1-acyl-sn-glycerol-3-phosphate acyltransferase converts LPA into phosphatidic acid (PA or 1,2-diacyl-sn-glycerol 3-phosphate) by esterifying an acyl-group to the sn-2 position of the glycerol backbone. PA is then transferred to the inner mitochondrial membrane to continue cardiolipin synthesis. Fourth, magnesium-dependent phosphatidate cytidylyltransferase catalyzes the conversion of PA into CDP-diacylglycerol. Fifth, CDP-diacylglycerol--glycerol-3-phosphate 3-phosphatidyltransferase synthesizes phosphatidylglycerophosphate (PGP). Sixth, phosphatidylglycerophosphatase and protein-tyrosine phosphatase dephosphorylates PGP to form phosphatidylglycerol (PG). Last, cardiolipin synthase catalyzes the synthesis of cardiolipin by transferring a phosphatidyl group from a second CDP-diacylglycerol to PG. It requires a divalent metal cation cofactor.